Fructose and mannose metabolism in Pediococcus acidilactici DSM 20284
Subsystem of AGORA 1.03 Pediococcus acidilactici DSM 20284, a genome-scale metabolic model of Pediococcus acidilactici DSM 20284. It holds 9 reactions and 11 genes.

1. D-Fructose 1-Phosphate D-Glyceraldehyde-3-Phosphate-Lyase (FBA2), EC 4.1.2.13
   D-Fructose 1-phosphate <=> Dihydroxyacetone phosphate + D-Glyceraldehyde  (cytosol)
   Genes: 862514.3.peg.1443 or 862514.3.peg.774

2. Rhamnulose-1-phosphate aldolase (RMPA), EC 4.1.2.19
   L-Rhamnulose 1-phosphate <=> Dihydroxyacetone phosphate + (S)-lactaldehyde  (cytosol)
   Genes: 862514.3.peg.71

3. Phosphomannomutase (PMANM), EC 5.4.2.8
   D-Mannose 1-phosphate <=> D-Mannose 6-phosphate  (cytosol)
   Genes: 862514.3.peg.1663

4. Mannose-6-Phosphate Isomerase (MAN6PI), EC 5.3.1.8
   D-Mannose 6-phosphate <=> D-Fructose 6-phosphate  (cytosol)
   Genes: 862514.3.peg.760

5. D-Fructose-6-phosphate D-erythrose-4-phosphate-lyase (F6PE4PL)
   D-Fructose 6-phosphate + phosphate => Acetyl phosphate + D-Erythrose 4-phosphate + H2O  (cytosol)
   Genes: 862514.3.peg.1758

6. L-rhamnose isomerase (RMI), EC 5.3.1.14
   L-Rhamnose <=> L-Rhamnulose  (cytosol)
   Genes: 862514.3.peg.70

7. rhamnulokinase (RMK), EC 2.7.1.5
   ATP + L-Rhamnulose => ADP + H+ + L-Rhamnulose 1-phosphate  (cytosol)
   Genes: 862514.3.peg.68

8. xylose isomerase (XYLI2), EC 5.3.1.5
   D-glucose <=> D-Fructose  (cytosol)
   Genes: 862514.3.peg.1190 or 862514.3.peg.1452

9. Hexokinase (D-Fructose:ATP) (HEX7), EC 2.7.1.1, 2.7.1.4
   ATP + D-Fructose => ADP + D-Fructose 6-phosphate + H+  (cytosol)
   Genes: 862514.3.peg.1754

Genes: 862514.3.peg.1758, 862514.3.peg.1443, 862514.3.peg.774, 862514.3.peg.1754, 862514.3.peg.760, 862514.3.peg.1663, 862514.3.peg.70, 862514.3.peg.68, 862514.3.peg.71, 862514.3.peg.1190, 862514.3.peg.1452